Path2Models BMID000000141215: Glyoxylate and dicarboxylate metabolism
Organism: Acetobacter pasteurianus IFO 3283-26
17 reactions and 18 genes.
The model assigns no subsystems; reactions are grouped by the KEGG pathway of their KEGG reaction, so a group may be only a fragment of its pathway. Arrows are two-way because the pipeline did not curate directions.

1. isocitrate hydro-lyase (cis-aconitate-forming) (MNXR30609_i), EC 4.2.1.3
   H2O + cis-aconitate(3-) <-> isocitrate(3-)  (intracellular)
   Genes: APA26_25120

2. citrate hydro-lyase (cis-aconitate-forming) (MNXR443_i), EC 4.2.1.3, 4.2.1.4
   H2O + cis-aconitate(3-) <-> citrate  (intracellular)
   Genes: APA26_25120

3. acetyl-CoA:oxaloacetate C-acetyltransferase (thioester-hydrolysing) (MNXR1298_i), EC 2.3.3.1, 2.3.3.3, 4.1.3.7
   H2O + acetyl-CoA(4-) + oxaloacetate <-> H(+) + CoA + citrate  (intracellular)
   Genes: APA26_10670

4. L-Glutamate:ammonia ligase (ADP-forming) (MNXR32767_i), EC 6.3.1.2
   H(+) + L-glutamine zwitterion + ADP + phosphate <-> NH4(+) + ATP + L-glutamate  (intracellular)
   Genes: APA26_06310

5. Formamide amidohydrolase (MNXR2273_i), EC 3.5.1.49
   formamide + H2O <-> NH4(+) + formate  (intracellular)
   Genes: APA26_01550

6. 10-Formyltetrahydrofolate amidohydrolase (MNXR2317_i), EC 3.5.1.10
   H2O + 10-formyltetrahydrofolate(2-) <-> H(+) + formate + (6S)-5,6,7,8-tetrahydrofolate  (intracellular)
   Genes: APA26_05510

7. Formate:NAD+ oxidoreductase (MNXR2200_i), EC 1.2.1.2
   formate + NAD(+) <-> NADH(2-) + CO(2)  (intracellular)
   Genes: APA26_14840 or APA26_14850 or APA26_14860

8. oxalyl-CoA carboxy-lyase (formyl-CoA-forming) (MNXR5981_i), EC 4.1.1.8
   H(+) + oxalyl-CoA(5-) <-> CO(2) + formyl-CoA(4-)  (intracellular)
   Genes: APA26_15720

9. glycine synthase (MNXR2758_i), EC 1.4.4.2, 1.8.1.4, 2.1.2.10
   glycine + (6S)-5,6,7,8-tetrahydrofolate + NAD(+) <-> NADH(2-) + CO(2) + NH4(+) + (6R)-5,10-methylenetetrahydrofolate  (intracellular)
   Genes: APA26_24230 or APA26_24240

10. 5,10-Methylenetetrahydrofolate:glycine hydroxymethyltransferase (MNXR2619_i), EC 2.1.2.1
   (6R)-5,10-methylenetetrahydrofolate + H2O + glycine <-> L-serine + (6S)-5,6,7,8-tetrahydrofolate  (intracellular)
   Genes: APA26_19360 or APA26_24240

11. L-Serine:glyoxylate aminotransferase (MNXR5465_i), EC 2.6.1.45
   L-serine + glyoxylate <-> glycine + 3-hydroxypyruvate  (intracellular)
   Genes: APA26_19360

12. D-Glycerate:NAD+ 2-oxidoreductase (MNXR2769_i), EC 1.1.1.26, 1.1.1.29, 1.1.1.79, 1.1.1.81
   H(+) + NADH(2-) + 3-hydroxypyruvate <-> D-glycerate + NAD(+)  (intracellular)
   Genes: APA26_00840 or APA26_05700

13. D-Glycerate:NADP+ 2-oxidoreductase (MNXR3016_i), EC 1.1.1.79, 1.1.1.81, 1.1.1.92
   H(+) + 3-hydroxypyruvate + NADPH <-> D-glycerate + NADP(+)  (intracellular)
   Genes: APA26_00840 or APA26_05700

14. glycolaldehyde:NAD+ oxidoreductase (MNXR2565_i), EC 1.2.1.21
   H2O + glycolaldehyde + NAD(+) <-> 2 H(+) + NADH(2-) + glycolate  (intracellular)
   Genes: APA26_04640

15. 2-Phosphoglycolate phosphohydrolase (MNXR4193_i), EC 3.1.3.18
   H2O + 2-phosphonatoglycolate(3-) <-> glycolate + phosphate  (intracellular)
   Genes: APA26_16140

16. D-Ribulose 1,5-bisphosphate oxygenase (MNXR13127_i), EC 4.1.1.-, 4.1.1.39
   2 H(+) + 3-phospho-D-glycerate + 2-phosphonatoglycolate(3-) <-> D-ribulose 1,5-bisphosphate(4-) + dioxygen  (intracellular)
   Genes: APA26_17850

17. hydrogen-peroxide:hydrogen-peroxide oxidoreductase (MNXR1045_i), EC 1.11.1.21, 1.11.1.6
   2 H2O + dioxygen <-> 2 hydrogen peroxide  (intracellular)
   Genes: APA26_13180